pentose phosphate pathway (non-oxidative branch) in an organism or community that the file does not name
Subsystem of Fischerella-sp-NIES-3754 (paromita98/RECONSTRUCTION-OF-GENOME-SCALE-METABOLIC-MODEL), a genome-scale metabolic model of an organism or community that the file does not name. It holds 14 reactions and 5 genes.

- L-ribulose-5-phosphate <=> L-Xylulose 5-phosphate in the cytosol. Ribulose Phosphate 3 Epimerase (EC 5.1.3.1), encoded by NZ_AP017305_1_4680844_4680158.
- ribose-5-phosphate <=> D-Ribulose5-phosphate in the cytosol. D-ribose-5-phosphate aldose-ketose-isomerase (EC 5.3.1.6), no gene assigned.
- D-Ribulose5-phosphate <=> D-Xylulose5-phosphate in the cytosol. D-Ribulose-5-phosphate 3-epimerase (EC 5.1.3.1), encoded by NZ_AP017305_1_4680844_4680158.
- D-fructose-6-phosphate + Glyceraldehyde3-phosphate <=> D-Xylulose5-phosphate + D-Erythrose4-phosphate in the cytosol. D-Fructose 6-phosphate:D-glyceraldehyde-3-phosphate glycolaldehyde transferase (EC 2.2.1.1), encoded by NZ_AP017305_1_523197_525191.
- Glyceraldehyde3-phosphate + Sedoheptulose7-phosphate <=> ribose-5-phosphate + D-Xylulose5-phosphate in the cytosol. Sedoheptulose-7-phosphate:D-glyceraldehyde-3-phosphate glycolaldehyde transferase (EC 2.2.1.1), encoded by NZ_AP017305_1_523197_525191.
- ribose-5-phosphate + Aminofructose 6-phosphate <=> Sedoheptulose7-phosphate + Iminoerythrose 4-phosphate in the cytosol. sedoheptulose-7-phosphate:D-glyceraldehyde-3-phosphate glycolaldehydetransferase (EC 2.2.1.1), encoded by NZ_AP017305_1_523197_525191.
- Glyceraldehyde3-phosphate + Sedoheptulose7-phosphate <=> D-fructose-6-phosphate + D-Erythrose4-phosphate in the cytosol. sedoheptulose-7-phosphate:D-glyceraldehyde-3-phosphate glyceronetransferase (EC 2.2.1.2), encoded by NZ_AP017305_1_1194794_1193727 or NZ_AP017305_1_2257510_2256521 or NZ_AP017305_1_2371182_2370208.
- Glyceraldehyde3-phosphate + 6-O-phosphonato-beta-D-fructofuranose <=> D-Xylulose5-phosphate + D-Erythrose4-phosphate in the cytosol. beta-D-Fructose 6-phosphate:D-glyceraldehyde-3-phosphate glycolaldehyde transferase (EC 2.2.1.1), encoded by NZ_AP017305_1_523197_525191.
- TPP + D-Xylulose5-phosphate <=> Glyceraldehyde3-phosphate + 2-(1,2-Dihydroxyethyl)-TPP in the cytosol. D-xylulose-5-phosphate:thiamin diphosphate glycolaldehydetransferase (EC 2.2.1.1), encoded by NZ_AP017305_1_523197_525191.
- Glyceraldehyde3-phosphate + Sedoheptulose7-phosphate <=> D-Xylulose5-phosphate + alpha-D-Ribose 5-phosphate in the cytosol. Sedoheptulose-7-phosphate:D-glyceraldehyde-3-phosphate glycolaldehyde transferase (EC 2.2.1.1), encoded by NZ_AP017305_1_523197_525191.
- alpha-D-Ribose 5-phosphate <=> D-Ribulose5-phosphate in the cytosol. D-ribose-5-phosphate aldose-ketose-isomerase (EC 5.3.1.6), no gene assigned.
- Aminofructose 6-phosphate + alpha-D-Ribose 5-phosphate <=> Sedoheptulose7-phosphate + Iminoerythrose 4-phosphate in the cytosol. sedoheptulose-7-phosphate:D-glyceraldehyde-3-phosphate glycolaldehydetransferase (EC 2.2.1.1), encoded by NZ_AP017305_1_523197_525191.
- TPP + Sedoheptulose7-phosphate <=> ribose-5-phosphate + 2-(1,2-Dihydroxyethyl)-TPP in the cytosol. D-Sedoheptulose-7-phosphate:thiamin diphosphate glycolaldehydetransferase (EC 2.2.1.1), encoded by NZ_AP017305_1_523197_525191.
- TPP + Sedoheptulose7-phosphate <=> 2-(1,2-Dihydroxyethyl)-TPP + alpha-D-Ribose 5-phosphate in the cytosol. D-Sedoheptulose-7-phosphate:thiamin diphosphate glycolaldehydetransferase (EC 2.2.1.1), encoded by NZ_AP017305_1_523197_525191.